D-Alanine metabolism in Ligilactobacillus salivarius
Subsystem of Lactobacillus_salivarius (ChildrenGutMicrobialGEMs), a genome-scale metabolic model of Ligilactobacillus salivarius. It holds 3 reactions.

- L-Alanine <=> D-Alanine in the cyrosol. L-Alanine racemase (EC 5.1.1.1), no gene assigned.
- D-Alanine + 2-Oxoglutarate <=> Pyruvate + D-Glutamate in the cyrosol. D-Alanine:2-oxoglutarate aminotransferase (EC 2.6.1.21), no gene assigned.
- ATP + 2 D-Alanine => H+ + ADP + Phosphate + Ala-Ala in the cyrosol. D-AlanineD-Alanine ligase (ADP-forming) (EC 6.3.2.4), no gene assigned.